Fatty acid biosynthesis in Escherichia coli 541 1
Subsystem of AGORA2 Escherichia coli 541 1, a genome-scale metabolic model of Escherichia coli 541 1, version 2.01. It holds 3 reactions and 2 genes.

- 3-Hydroxy-OPC4-CoA + NAD+ <-> 3-Oxo-OPC4-CoA + H+ + NADH in the cytosol. 3-Hydroxy-OPC4-CoA :NAD+ Oxidoreductase, encoded by EC5411_RS23710 or EC5411_RS02645.
- 3-Hydroxy-OPC6-CoA + NAD+ <-> 3-Oxo-OPC6-CoA + H+ + NADH in the cytosol. 3-Hydroxy-OPC6-CoA:NAD+ Oxidoreductase, encoded by EC5411_RS23710 or EC5411_RS02645.
- 3-Hydroxy-OPC8-CoA + NAD+ <-> 3-Oxo-OPC8-CoA + H+ + NADH in the cytosol. 3-Hydroxy-OPC8-CoA:NAD+ Oxidoreductase, encoded by EC5411_RS23710 or EC5411_RS02645.

Genes: EC5411_RS23710, EC5411_RS02645